AGORA2 Acinetobacter baumannii AB 2008 15 70: Vitamin B12 metabolism
Organism: Acinetobacter baumannii AB 2008 15 70
13 reactions and 8 genes.

1. Cobinamide adenyltransferase (CBIAT), EC 2.5.1.17
   ATP + Cobinamide + H+ ⇌ Adenosyl cobinamide + triphosphate(5-)  (cytosol)
   MetaNetX MNXR81868

2. Adenosyl cobinamide kinase (ADOCBIK), EC 2.7.1.156
   Adenosyl cobinamide + ATP → Adenosyl cobinamide phosphate + ADP + H+  (cytosol)
   Genes: B755_RS0101940
   MetaNetX MNXR81559

3. Adenosyl cobinamide phosphate guanyltransferase (ACBIPGT), EC 2.7.1.156
   Adenosyl cobinamide phosphate + GTP + H+ → Adenosine-GDP-cobinamide + Diphosphate  (cytosol)
   Genes: 1221259.3.368_35.peg
   MetaNetX MNXR356

4. Adenosylcobalamin 5-phosphate synthase (ADOCBLS), EC 3.1.3.73
   Adenosine-GDP-cobinamide + N1-(alpha-D-ribosyl)-5,6-dimethylbenzimidazole → Adenosylcobalamin + GMP + H+  (cytosol)
   Genes: 1221259.3.372_37.peg
   MetaNetX MNXR81563

5. Adenosyl cobinamide kinase (GTP) (ADOCBIK2), EC 2.7.1.156
   Adenosyl cobinamide + GTP → Adenosyl cobinamide phosphate + GDP + H+  (cytosol)
   Genes: B755_RS0101940
   MetaNetX MNXR85460

6. Oxygen Independent coproporphyrinogen-III oxidase (CPPPGO2), EC 1.3.99.22
   2 S-Adenosyl-L-methionine + Coproporphyrinogen III → 2 CO2 + 2 5-Deoxyadenosine + 2 L-methionine + Protoporphyrinogen IX  (cytosol)
   MetaNetX MNXR1273

7. protoporphyrinogen oxidase (anaerobic) (PPPGO3), EC 1.3.3.4
   3 Fumarate + Protoporphyrinogen IX → Protoporphyrin + 3 Succinate  (cytosol)
   MetaNetX MNXR69778

8. cob(I)yrinic acid a,c-diamide adenosyltransferase (CYRDAAT), EC 2.5.1.17
   ATP + Cob(I)yrinate a,c diamide + H+ → Adenosyl cobyrinate diamide + triphosphate(5-)  (cytosol)
   Genes: 1221259.3.2886_30.peg
   MetaNetX MNXR82082

9. alpha-ribazole 5-phosphate phosphatase (RZ5PP), EC 3.1.3.-
   N1-(5-Phospho-alpha-D-ribosyl)-5,6-dimethylbenzimidazole + H2O → phosphate + N1-(alpha-D-ribosyl)-5,6-dimethylbenzimidazole  (cytosol)
   Genes: B755_RS0100070 or B755_RS0101950
   MetaNetX MNXR4671

10. S adenosyl L methionine uroporphyrinogen III C methyltransferase (UPP3MT3)
   S-Adenosyl-L-methionine + Uroporphyrinogen III ⇌ S-Adenosyl-L-homocysteine + H+ + Precorrin 1  (cytosol)
   Genes: B755_RS0104455
   MetaNetX MNXR5475

11. S adenosyl L methionine precorrin 1 C methyltransferase (P1CM)
   S-Adenosyl-L-methionine + Precorrin 1 ⇌ S-Adenosyl-L-homocysteine + dihydrosirohydrochlorin  (cytosol)
   Genes: B755_RS0104455
   MetaNetX MNXR6043

12. sirohydrochlorin dehydrogenase (NAD) (SHCHD2), EC 1.3.1.76, 2.1.1.107
   dihydrosirohydrochlorin + NAD+ → H+ + NADH + sirohydrochlorin  (cytosol)
   Genes: 1221259.3.838_1_2.peg or 1221259.3.838_1_2.peg
   MetaNetX MNXR69898

13. sirohydrochlorin ferrochelatase (SHCHF), EC 2.1.1.107, 1.3.1.76, 4.99.1.4
   Fe2+ + sirohydrochlorin → 3 H+ + Siroheme  (cytosol)
   Genes: B755_RS0104455
   MetaNetX MNXR69900

Genes: 1221259.3.368_35.peg, B755_RS0101940, 1221259.3.372_37.peg, 1221259.3.2886_30.peg, B755_RS0104455, B755_RS0100070, B755_RS0101950, 1221259.3.838_1_2.peg